Selenocompound metabolism in Thermotoga naphthophila (strain ATCC BAA-489 / DSM 13996 / JCM 10882 / RKU-10)
Subsystem of Path2Models BMID000000140794, a genome-scale metabolic model of Thermotoga naphthophila (strain ATCC BAA-489 / DSM 13996 / JCM 10882 / RKU-10). It holds 7 reactions and 6 genes.
The model assigns no subsystems; reactions are grouped by the KEGG pathway of their KEGG reaction, so a group may be only a fragment of its pathway. Arrows are two-way because the pipeline did not curate directions.

1. Hydrogen selenide:NADP+ oxidoreductase (MNXR15372_i), EC 1.8.1.2, 1.8.1.9
   2 H(+) + 3 H2O + 3 NADP(+) + hydrogen selenide ⇌ 5 H(+) + selenous acid + 3 NADPH  (intracellular)
   Genes: Tnap_0058

2. Selenomethionine:tRNAMet ligase (AMP-forming) (MNXR59708_i), EC 6.1.1.10
   diphosphate(3-) + AMP + Sem-tRNA(Met) ⇌ L-selenomethionine + ATP + tRNA(Met)  (intracellular)
   Genes: Tnap_1682

3. 5-methyltetrahydropteroyltri-L-glutamate:L-selenohomocysteine Se-methyltransferase (MNXR61122_i), EC 2.1.1.13, 2.1.1.14
   5 H(+) + L-selenomethionine + tetrahydropteroyltri-L-glutamate(4-) ⇌ 5 H(+) + selenohomocysteine + 5-methyltetrahydropteroyltri-L-glutamate(4-)  (intracellular)
   Genes: Tnap_0898 or Tnap_1512

4. Selenocystathionine L-homocysteine-lyase (deaminating) (MNXR15847_i), EC 4.4.1.8
   2 H(+) + NH4(+) + pyruvate + selenohomocysteine ⇌ 2 H(+) + L-selenocystathionine + H2O  (intracellular)
   Genes: MetaCyc_GC5O_1572_MONOMER

5. L-selenocysteine selenide-lyase (L-alanine-forming) (MNXR57189_i), EC 4.4.1.16
   H(+) + L-alanine zwitterion + an oxidized electron acceptor + hydrogen selenide ⇌ AH2 + L-selenocysteine zwitterion  (intracellular)
   Genes: Tnap_1432

6. Se-methyl-L-selenocysteine methaneselenol-lyase (deaminating; pyruvate-forming) (MNXR61123_i), EC 4.4.1.16
   H2O + Se-methyl-L-selenocysteine zwitterion ⇌ NH4(+) + pyruvate + methylselenol  (intracellular)
   Genes: Tnap_1432

7. methaneselenol:NADP+ oxidoreductase (MNXR61128_i), EC 1.8.1.9
   2 H2O + 2 NADP(+) + methylselenol ⇌ 2 H(+) + Methylselenic acid + 2 NADPH  (intracellular)
   Genes: Tnap_0058